De Novo Triacylglycerol Biosynthesis TG(18:1(11Z)/20:5(5Z,8Z,11Z,14Z,17Z)/24:0) (SMP0066326, PW067336)

Organism: Mus musculus
Category: Metabolite Pathway / Metabolic

Reactions
1. NADH + Dihydroxyacetone phosphate + Hydrogen Ion => NAD + Glycerol 3-phosphate; catalysed by Glycerol-3-phosphate dehydrogenase [NAD(+)], cytoplasmic (Gpd1)
2. Glycerol 3-phosphate + cis-Vaccenoyl-CoA => Coenzyme A + LPA(18:1(11Z)/0:0); catalysed by Glycerol-3-phosphate acyltransferase 1, mitochondrial (Gpam)
3. Transport: LPA(18:1(11Z)/0:0) [Mitochondrial Outer Membrane] => LPA(18:1(11Z)/0:0) [Endoplasmic Reticulum Membrane]
4. Eicosapentaenoyl-CoA + LPA(18:1(11Z)/0:0) => Coenzyme A + PA(18:1(11Z)/20:5(5Z,8Z,11Z,14Z,17Z)); catalysed by 1-acyl-sn-glycerol-3-phosphate acyltransferase beta (Agpat2)
5. Water + PA(18:1(11Z)/20:5(5Z,8Z,11Z,14Z,17Z)) => DG(18:1(11Z)/20:5(5Z,8Z,11Z,14Z,17Z)/0:0) + Phosphate; catalysed by Phosphatidate phosphatase LPIN1 (Lpin1)
6. Tetracosanoyl-CoA + DG(18:1(11Z)/20:5(5Z,8Z,11Z,14Z,17Z)/0:0) => Coenzyme A + TG(18:1(11Z)/20:5(5Z,8Z,11Z,14Z,17Z)/24:0); catalysed by Diacylglycerol O-acyltransferase 1 (Dgat1)

Linked pathways
Glycolysis via Dihydroxyacetone phosphate

Proteins
Diacylglycerol O-acyltransferase 1 (Dgat1, Q9Z2A7); Glycerol-3-phosphate acyltransferase 1, mitochondrial (Gpam, Q61586); Phosphatidate phosphatase LPIN1 (Lpin1, Q91ZP3); 1-acyl-sn-glycerol-3-phosphate acyltransferase beta (Agpat2, Q8K3K7); Glycerol-3-phosphate dehydrogenase [NAD(+)], cytoplasmic (Gpd1, P13707)

Metabolites
Coenzyme A; DG(18:1(11Z)/20:5(5Z,8Z,11Z,14Z,17Z)/0:0); Dihydroxyacetone phosphate; Eicosapentaenoyl-CoA; Glycerol 3-phosphate; Hydrogen Ion; LPA(18:1(11Z)/0:0); NAD; NADH; PA(18:1(11Z)/20:5(5Z,8Z,11Z,14Z,17Z)); Phosphate; TG(18:1(11Z)/20:5(5Z,8Z,11Z,14Z,17Z)/24:0); Tetracosanoyl-CoA; Water; cis-Vaccenoyl-CoA

Description
A triglyceride (TG, triacylglycerol, TAG, or triacylglyceride) is an ester derived from glycerol and three fatty acids. Triglycerides are the main constituents of body fat in humans and other animals, as well as vegetable fat. They are also present in the blood to enable the bidirectional transference of adipose fat and blood glucose from the liver, and are a major component of human skin oils (Wikipedia). De novo biosynthesis of triglycerides is also known as the phosphatidic acid pathway, and it is mainly associated with the liver and adipose tissue. All membrane-localized enzymes are coloured dark green in the image. First, dihydroxyacetone phosphate (or glycerone phosphate) from glycolysis is used by the cytosolic enzyme glycerol-3-phosphate dehydrogenase [NAD(+)] to synthesize sn-glycerol 3-phosphate. Second, the mitochondrial outer membrane enzyme glycerol-3-phosphate acyltransferase esterifies an acyl-group to the sn-1 position of sn-glycerol 3-phosphate to form 1-acyl-sn-glycerol 3-phosphate (lysophosphatidic acid or LPA). The next three steps are localized to the endoplasmic reticulum membrane. The enzyme 1-acyl-sn-glycerol-3-phosphate acyltransferase converts LPA into phosphatidic acid (1,2-diacyl-sn-glycerol 3-phosphate) by esterifying an acyl-group to the sn-2 position of the glycerol backbone. Next, magnesium-dependent phosphatidate phosphatase catalyzes the conversion of phosphatidic acid into diacylglycerol. Last, the enzyme diacylglycerol O-acyltransferase synthesizes triacylglycerol from diacylglycerol and a fatty acyl-CoA.

References
PMID 8944226, PMID 3027100, PMID 3755721, PMID 3015943, PMID 11792863, PMID 11138012, PMID 16141072